Valine, leucine, and isoleucine metabolism in Staphylococcus aureus subsp aureus TCH70
Subsystem of AGORA2 Staphylococcus aureus subsp aureus TCH70, a genome-scale metabolic model of Staphylococcus aureus subsp aureus TCH70, version 2.01. It holds 33 reactions and 26 genes.

reaction | equation | compartment | EC | gene rule | PMID
2MEBCOADH: (S)-2-methylbutanoyl-CoA:enzyme N6-(dihydrolipoyl)lysine S-(2-methylbutanoyl)transferase | 2-methylbutanoyl-CoA(4-) + dihydrolipoamide ⇌ S-(2-Methylbutanoyl)-dihydrolipoamide + CoA | cytosol | 2.3.1.168 | HMPREF0773_RS22220 | -
3MEBCOADH: 3-methylbutanoyl-CoA:enzyme N6-(dihydrolipoyl)lysine | dihydrolipoamide + Isovaleryl-CoA ⇌ S-(2-Methylbutanoyl)-dihydrolipoamide + CoA | cytosol | 2.3.1.168 | HMPREF0773_RS22220 | -
LPAMMBT2 | 2-Methyl-1-hydroxybutyl-TPP + lipoamide ⇌ S-(2-Methylbutanoyl)-dihydrolipoamide + Thiamine diphosphate | cytosol | 1.2.4.4 | HMPREF0773_RS22215 and HMPREF0773_RS22210 | -
3MOBDC2: Branched-chain alpha-keto acid dehydrogenase, E1 component, beta subunit (EC 1.2.4.4) | 3-methyl-2-oxobutanoate + H+ + Thiamine diphosphate → 2-Methyl-1-hydroxypropyl-TPP + CO2 | cytosol | 1.2.4.4 | HMPREF0773_RS22210 and HMPREF0773_RS22215 | -
LPAMMPT | 2-Methyl-1-hydroxypropyl-TPP + lipoamide ⇌ S-(2-Methylpropanoyl)-dihydrolipoamide + Thiamine diphosphate | cytosol | 1.2.4.4 | HMPREF0773_RS22215 and HMPREF0773_RS22210 | -
DHLCOALT: 2-methylpropanoyl-coa[c]:enzyme N6-(dihydrolipoyl)lysine | dihydrolipoamide + isobutyryl-CoA(4-) ⇌ S-(2-Methylpropanoyl)-dihydrolipoamide + CoA | cytosol | 2.3.1.168 | HMPREF0773_RS22220 | -
3MOPDC2: 3 methyl 2 oxopentanoate decarboxylase | 3-methyl-2-oxopentanoate + H+ + Thiamine diphosphate → 2-Methyl-1-hydroxybutyl-TPP + CO2 | cytosol | 1.2.4.4 | HMPREF0773_RS22210 and HMPREF0773_RS22215 | -
4MOPDC2: 4-methyl-2-oxopentanoate decarboxylase | 4-methyl-2-oxopentanoate + H+ + Thiamine diphosphate → 3-Methyl-1-hydroxybutyl-TPP + CO2 | cytosol | 1.2.4.4 | HMPREF0773_RS22215 and HMPREF0773_RS22210 | -
LPAMMBT | 3-Methyl-1-hydroxybutyl-TPP + lipoamide ⇌ S-(3-Methylbutanoyl)-dihydrolipoamide + Thiamine diphosphate | cytosol | 1.2.4.4 | HMPREF0773_RS22210 and HMPREF0773_RS22215 | -
ACHBPL: (S)-2-Aceto-2-hydroxybutanoate pyruvate-lyase (carboxylating) | 2-Oxobutanoate + Hydroxy ethyl Thiamin diphosphate ⇌ (S)-2-Aceto-2-hydroxybutanoate + Thiamine diphosphate | cytosol | 2.2.1.6 | 548475.3.2365_7.peg or 548475.3.2366_6.peg | -
2AHBUTI: (S)-2-Aceto-2-hydroxybutanoate isomerase | (S)-2-Aceto-2-hydroxybutanoate ⇌ (R)-3-Hydroxy-3-methyl-2-oxopentanoate | cytosol | 1.1.1.86, 5.4.99.3 | HMPREF0773_RS19540 | -
23DHMPO: (R)-2,3-Dihydroxy-3-methylpentanoate:NADP+ oxidoreductase | (R)-2,3-Dihydroxy-3-methylpentanoate + NADP+ ⇌ (R)-3-Hydroxy-3-methyl-2-oxopentanoate + H+ + NADPH | cytosol | 1.1.1.86 | HMPREF0773_RS19540 | -
KARA2: ketol-acid reductoisomerase (2-Acetolactate) | (S)-2-Aceto-2-hydroxybutanoate + H+ + NADPH ⇌ (R)-2,3-Dihydroxy-3-methylpentanoate + NADP+ | cytosol | 1.1.1.86 | 548475.3.2364.peg | -
DHAD2: Dihydroxy-acid dehydratase (2,3-dihydroxy-3-methylpentanoate) | (R)-2,3-Dihydroxy-3-methylpentanoate → 3-methyl-2-oxopentanoate + H2O | cytosol | 4.2.1.9 | 548475.3.2367.peg | -
ILETA: Isoleucine Transaminase | 2-Oxoglutarate + L-isoleucine ⇌ 3-methyl-2-oxopentanoate + L-glutamate | cytosol | 2.6.1.42 | 548475.3.38_18.peg | -
LEUTA: Leucine Transaminase | 2-Oxoglutarate + L-leucine ⇌ 4-methyl-2-oxopentanoate + L-glutamate | cytosol | 2.6.1.42, 2.6.1.6, 2.6.1.67 | 548475.3.38_18.peg | -
VALTA: Valine Transaminase | 2-Oxoglutarate + L-valine ⇌ 3-methyl-2-oxobutanoate + L-glutamate | cytosol | 2.6.1.42, 2.6.1.6 | 548475.3.38_18.peg | -
3MOBS: 3-methyl-2-oxobutanoate synthase | 3-Carboxy-3-hydroxy-4-methylpentanoate + CoA + H+ ⇌ 3-methyl-2-oxobutanoate + Acetyl-CoA + H2O | cytosol | 2.3.3.13, 4.1.3.12 | 548475.3.2363.peg | -
ACLS_a: pyruvatethiamin diphosphate acetaldehydetransferase | H+ + Pyruvate + Thiamine diphosphate → CO2 + Hydroxy ethyl Thiamin diphosphate | cytosol | 2.2.1.6 | HMPREF0773_RS15515 or (HMPREF0773_RS19545 and HMPREF0773_RS19550) or HMPREF0773_RS18800 or (HMPREF0773_RS24620 and HMPREF0773_RS24625) | -
ACLS_b: 2-Acetolactate pyruvate-lyase (carboxylating) | (S)-2-Acetolactate + Thiamine diphosphate ⇌ Hydroxy ethyl Thiamin diphosphate + Pyruvate | cytosol | 2.2.1.6 | 548475.3.2365_7.peg or 548475.3.2366_6.peg | -
LPAMS: Lipoamide synthase | S-Acetyldihydrolipoamide + Thiamine diphosphate → Hydroxy ethyl Thiamin diphosphate + lipoamide | cytosol | 1.2.4.1 | HMPREF0773_RS24625 and HMPREF0773_RS24620 | -
ACOAD20: (S)-2-methylbutanoyl-CoA:oxygen 2,3-oxidoreductase | 2 2-methylbutanoyl-CoA(4-) + O2 → 2 2-methylcrotonoyl-CoA(4-) + 2 H2O | cytosol | 1.3.8.1 | HMPREF0773_RS15580 or HMPREF0773_RS18445 | -
DHAD1: dihydroxy-acid dehydratase (2,3-dihydroxy-3-methylbutanoate) | (R)-2,3-Dihydroxy-3-methylbutanoate → 3-methyl-2-oxobutanoate + H2O | cytosol | 4.2.1.9 | 548475.3.2367.peg | -
HIBD: 3 hydroxyisobutyrate dehydrogenase | 3-hydroxy-2-methylpropanoate + NAD+ → 2-methyl-3-oxopropanoate + H+ + NADH | cytosol | 1.1.1.31 | HMPREF0773_RS18130 or HMPREF0773_RS15295 | -
IPMD2: (2R,3S)-3-methylmalate:NAD+ oxidoreductase | D-erythro-3-Methylmalate + NAD+ → 2-Oxobutanoate + CO2 + NADH | cytosol | - | 548475.3.2362.peg | -
IPMDr: 3-isopropylmalate dehydrogenase (EC 1.1.1.85) | 3-Carboxy-2-hydroxy-4-methylpentanoate + NAD+ ⇌ 3-Carboxy-4-methyl-2-oxopentanoate + H+ + NADH | cytosol | 1.1.1.85 | 548475.3.2362.peg | -
OMCDC: 2-Oxo-4-methyl-3-carboxypentanoate decarboxylation | 3-Carboxy-4-methyl-2-oxopentanoate + H+ → 4-methyl-2-oxopentanoate + CO2 | cytosol | 1.1.1.85 | - | -
IPPMIa: 3-isopropylmalate dehydratase | 3-Carboxy-2-hydroxy-4-methylpentanoate ⇌ 2-Isopropylmaleate + H2O | cytosol | 4.2.1.33 | 548475.3.2360_16.peg or 548475.3.2361_15.peg | -
IPPMIb: 2-isopropylmalate hydratase | 2-Isopropylmaleate + H2O ⇌ 3-Carboxy-3-hydroxy-4-methylpentanoate | cytosol | 4.2.1.33 | 548475.3.2360_16.peg or 548475.3.2361_15.peg | -
KARA1: ketol-acid reductoisomerase (2,3-dihydroxy-3-methylbutanoate) | (R)-2,3-Dihydroxy-3-methylbutanoate + NADP+ ⇌ (S)-2-Acetolactate + H+ + NADPH | cytosol | 1.1.1.86 | 548475.3.2364.peg | -
ALACI: (S)-2-Acetolactate isomerase | (S)-2-Acetolactate ⇌ 2-Oxo-3-hydroxyisovalerate | cytosol | 5.4.99.3, 1.1.1.86 | 548475.3.2364.peg | -
KARA3: ketol-acid reductoisomerase (2,3-dihydroxy-3-methylbutanoate) | (R)-2,3-Dihydroxy-3-methylbutanoate + NADP+ ⇌ 2-Oxo-3-hydroxyisovalerate + H+ + NADPH | cytosol | 1.1.1.86 | 548475.3.2364.peg | -
MACCOAT: 2-Methylacetyl-CoA thiolase | 2-methylacetoacetyl-CoA(4-) + CoA → Acetyl-CoA + Propanoyl-CoA | cytosol | 2.3.1.16 | HMPREF0773_RS15300 or HMPREF0773_RS26795 or HMPREF0773_RS14690 | -

Genes: HMPREF0773_RS19540, HMPREF0773_RS22220, HMPREF0773_RS22210, HMPREF0773_RS22215, 548475.3.2363.peg, 548475.3.2365_7.peg, 548475.3.2366_6.peg, HMPREF0773_RS15515, HMPREF0773_RS19545, HMPREF0773_RS19550, HMPREF0773_RS18800, HMPREF0773_RS24620, HMPREF0773_RS24625, HMPREF0773_RS15580, HMPREF0773_RS18445, 548475.3.2364.peg, 548475.3.2367.peg, HMPREF0773_RS18130, HMPREF0773_RS15295, 548475.3.38_18.peg, 548475.3.2362.peg, 548475.3.2360_16.peg, 548475.3.2361_15.peg, HMPREF0773_RS15300, HMPREF0773_RS26795, HMPREF0773_RS14690